Cardiolipin Biosynthesis CL(13:0/i-13:0/i-14:0/17:0) (SMP0197243)

Organism: Homo sapiens
Category: Metabolite Pathway / Metabolic

Summary
Cardiolipin (CL) is an important component of the inner mitochondrial membrane where it constitutes about 20% of the total lipid composition. It is essential for the optimal function of numerous enzymes that are involved in mitochondrial energy metabolism (Wikipedia). Cardiolipin biosynthesis occurs mainly in the mitochondria, but there also exists an alternative synthesis route for CDP-diacylglycerol that takes place in the endoplasmic reticulum. This second route may supplement this pathway. All membrane-localized enzymes are coloured dark green in the image. First, dihydroxyacetone phosphate (or glycerone phosphate) from glycolysis is used by the cytosolic enzyme glycerol-3-phosphate dehydrogenase [NAD(+)] to synthesize sn-glycerol 3-phosphate. Second, the mitochondrial outer membrane enzyme glycerol-3-phosphate acyltransferase esterifies an acyl-group to the sn-1 position of sn-glycerol 3-phosphate to form 1-acyl-sn-glycerol 3-phosphate (lysophosphatidic acid or LPA). Third, the enzyme 1-acyl-sn-glycerol-3-phosphate acyltransferase converts LPA into phosphatidic acid (PA or 1,2-diacyl-sn-glycerol 3-phosphate) by esterifying an acyl-group to the sn-2 position of the glycerol backbone. PA is then transferred to the inner mitochondrial membrane to continue cardiolipin synthesis. Fourth, magnesium-dependent phosphatidate cytidylyltransferase catalyzes the conversion of PA into CDP-diacylglycerol. Fifth, CDP-diacylglycerol--glycerol-3-phosphate 3-phosphatidyltransferase synthesizes phosphatidylglycerophosphate (PGP). Sixth, phosphatidylglycerophosphatase and protein-tyrosine phosphatase dephosphorylates PGP to form phosphatidylglycerol (PG). Last, cardiolipin synthase catalyzes the synthesis of cardiolipin by transferring a phosphatidyl group from a second CDP-diacylglycerol to PG. It requires a divalent metal cation cofactor.

References
PMID 16678169, PMID 21173190, PMID 22409430, PMID 18238778, PMID 16460752, PMID 24549054, PMID 7772607, PMID 14702039